Retinol metabolism in Bombilactobacillus mellis
Subsystem of Lactobacillus mellis strain Hon2 (Tjmoutinho/Lactobacillus), a genome-scale metabolic model of Bombilactobacillus mellis. It holds 4 reactions and 4 genes.
The model file names no subsystems; reactions are grouped by the subsystem or pathway that their identifiers have in BiGG, VMH, KEGG or MetaCyc, so a group may be only a fragment of its pathway.

1. Palmitoyl-CoA:retinol O-acyltransferase (rxn01701_c), EC 2.3.1.76
   Palmitoyl-CoA + Retinol <-> CoA + Retinol palmitate  (cytosol)
   Genes: 1218508_._4_._peg_._1124

2. Acyl-CoA:retinol O-acyltransferase (rxn06160_c), EC 2.3.1.76
   Retinol + Acyl-CoA <-> CoA + H+ + Retinyl ester  (cytosol)
   Genes: 1218508_._4_._peg_._1124

3. Retinol:NAD+ oxidoreductase (rxn01530_c), EC 1.1.1.1, 1.1.1.105
   NAD + Retinol <-> NADH + H+ + Retinal  (cytosol)
   Genes: 1218508_._4_._peg_._1392 or 1218508_._4_._peg_._718 or 1218508_._4_._peg_._893

4. Palmitoyl-CoA:retinol O-acyltransferase (rxn11892_c), EC 2.3.1.76
   Palmitoyl-CoA + 11-cis-Retinol <-> CoA + 11-cis-Retinyl palmitate  (cytosol)
   Genes: 1218508_._4_._peg_._1124